Pathway: C5-Branched dibasic acid metabolism - Microbacterium sp. PAMC22086
KEGG pathway mipp00660
Organism: Microbacterium sp. PAMC22086 (Prokaryotes > Bacteria > Actinomycetota > Microbacterium)
The steps and any description are KEGG's general ones. This genome's genes are matched to them by orthology.
Only part of this genome's gene assignments is listed here.
Class: Metabolism > Carbohydrate metabolism

[Reactions]
* Itaconate <=> Itaconyl-CoA. ATP + Itaconate + CoA <=> ADP + Orthophosphate + Itaconyl-CoA (R02404, EC 6.2.1.5). Catalysed by succinyl-CoA synthetase alpha subunit: sucD (KY497_15795); succinyl-CoA synthetase beta subunit: sucC (KY497_15800).
